RA8 (SystemsBioinformatics/pub-data): urea cycle
Organism: Pseudomonas putida KT2440
3 reactions and 4 genes.

- carbamoyl phosphate + L-ornithine <-> L-citrulline + H+ + phosphate in the system. ornithine carbamoyltransferase;ornithine carbamoyltransferase, catabolic;L-ornithine carbamoyltransferase (EC 2.1.3.3), encoded by PP_1000 or PP_1079.
- ATP + L-aspartate + L-citrulline -> AMP + L-arginino-succinate + diphosphate + H+ in the system. argininosuccinate synthase;arginosuccinate synthetase (EC 6.3.4.5), encoded by PP_1088.
- L-arginino-succinate <-> L-arginine + fumarate in the system. argininosuccinate lyase;argininosuccinase (EC 4.3.2.1), encoded by PP_0184.